output_orthofinder_from_LF82 (PaulineGHG/aucomana): 5-aminoimidazole ribonucleotide biosynthesis II
Organism: an organism or community that the file does not name
5 reactions and 5 genes.

1. Phosphoribosylamine--glycine ligase
   glycine + 5-phospho-β-D-ribosylamine + ATP -> H+ + ADP + phosphate + N1-(5-phospho-β-D-ribosyl)glycinamide  (cytosol)
   Genes: SF4077

2. Phosphoribosylglycinamide formyltransferase 2
   N1-(5-phospho-β-D-ribosyl)glycinamide + formate + ATP -> H+ + N2-formyl-N1-(5-phospho-β-D-ribosyl)glycinamide + ADP + phosphate  (cytosol)
   Genes: SF1859

3. Phosphoribosylformylglycinamidine synthase
   ATP + L-glutamine + N2-formyl-N1-(5-phospho-β-D-ribosyl)glycinamide + H2O -> H+ + L-glutamate + ADP + phosphate + 2-(formamido)-N1-(5-phospho-β-D-ribosyl)acetamidine  (cytosol)
   Genes: SF2604

4. Phosphoribosylformylglycinamidine cyclo-ligase
   ATP + 2-(formamido)-N1-(5-phospho-β-D-ribosyl)acetamidine -> H+ + ADP + phosphate + 5-amino-1-(5-phospho-β-D-ribosyl)imidazole  (cytosol)
   Genes: SF2543

5. Amidophosphoribosyltransferase
   5-phospho-β-D-ribosylamine + L-glutamate + diphosphate <-> 5-phospho-α-D-ribose 1-diphosphate + L-glutamine + H2O  (cytosol)
   Genes: SF2388

Genes: SF2543, SF2604, SF1859, SF4077, SF2388